Ubiquinone Biosynthesis in an organism or community that the file does not name
Subsystem of Skeletal Muscle ['T3(81459)'] (ACabbia/tissueModels-distance), a genome-scale metabolic model of an organism or community that the file does not name. It holds 14 reactions and 4 genes.
The model file names no subsystems; reactions are grouped by the subsystem or pathway that their identifiers have in BiGG, VMH, KEGG or MetaCyc, so a group may be only a fragment of its pathway.

- 3-(4-hydroxyphenyl)pyruvate + H+ + NADH(2-) → 3-(4-hydroxyphenyl)lactate + NAD(1-) in the mitochondrion. 3-(4-hydroxyphenyl-)lactate formation (EC 1.1.1.222, 1.1.1.237), no gene assigned.
- 3-(4-hydroxyphenyl)lactate → trans-4-coumarate + H2O in the mitochondrion. 4-hydroxycinnamate formation (EC 4.2.1.-), no gene assigned.
- trans-4-coumarate + ATP(4-) + coenzyme A(4-) → AMP(2-) + 4-coumaroyl-CoA(4-) + diphosphate(3-) in the mitochondrion. p-coumaroyl-CoA formation (EC 6.2.1.12), no gene assigned.
- coenzyme A(4-) + 4-coumaroyl-CoA(4-) + H2O + NAD(1-) → 4-hydroxybenoyl-CoA + acetyl-CoA(4-) + H+ + NADH(2-) in the mitochondrion. 4-hydroxybenzoyl-CoA formation, no gene assigned.
- 4-hydroxybenoyl-CoA + H2O → 4-hydroxybenzoate + coenzyme A(4-) + H+ in the mitochondrion. 4-hydroxybenzoate formation (EC 3.1.2.23), no gene assigned.
- 4-hydroxybenzoate + all trans Decaprenyl diphosphate → 4-hydroxy-3-all-trans-decaprenylbenzoic acid + diphosphate(3-) in the mitochondrion. Hydroxybenzoate Decaprenyltransferase (EC 2.5.1.39), encoded by HGNC:25223.
- 4-hydroxy-3-all-trans-decaprenylbenzoic acid + H+ + NADH(2-) + dioxygen → 3-decaprenyl-4,5-dihydroxybenzoic acid + H2O + NAD(1-) in the mitochondrion. Hydroxylation of 3-Decaprenyl-4-hydroxybenzoate (NADH), no gene assigned.
- 3-decaprenyl-4,5-dihydroxybenzoic acid + S-adenosyl-L-methionine → 3-decaprenyl-4-hydroxy-5-methoxybenzoic acid + S-adenosyl-L-homocysteine + H+ in the mitochondrion. dihydroxydecaprenylbenzoate methyltransferase, encoded by HGNC:18175.
- 3-decaprenyl-4-hydroxy-5-methoxybenzoic acid + H+ → 2-decaprenyl-6-methoxyphenol + CO2 in the mitochondrion. 3-Decaprenyl-4-hydroxy-5-methoxybenzoate  decarboxylation (EC 4.1.1), no gene assigned.
- 2-decaprenyl-6-methoxyphenol + dioxygen → 2-decaprenyl-6-methoxy-1,4-benzoquinone + H2O in the mitochondrion. Ubiquinone biosynthesis monooxgenase COQ6, encoded by HGNC:20233.
- 2-decaprenyl-6-methoxy-1,4-benzoquinone + S-adenosyl-L-methionine → 2-decaprenyl-6-methoxy-3-methyl-1,4-benzoquinone + S-adenosyl-L-homocysteine + H+ in the mitochondrion. Ubiquinone biosynthesis methyltransferase COQ5, no gene assigned.
- 2-decaprenyl-6-methoxy-3-methyl-1,4-benzoquinone + H+ + NADPH(4-) + dioxygen → 2-decaprenyl-5-hydroxy-6-methoxy-3-methyl-1,4-benzoquinone + H2O + NADP(3-) in the mitochondrion. Ubiquinone biosynthesis COQ7, encoded by HGNC:2244.
- 2-decaprenyl-5-hydroxy-6-methoxy-3-methyl-1,4-benzoquinone + S-adenosyl-L-methionine → S-adenosyl-L-homocysteine + H+ + coenzyme Q10 in the mitochondrion. methyltransferase COQ3, encoded by HGNC:18175.
- 4-hydroxy-3-all-trans-decaprenylbenzoic acid + H+ + NADPH(4-) + dioxygen → 3-decaprenyl-4,5-dihydroxybenzoic acid + H2O + NADP(3-) in the mitochondrion. Hydroxylation of 3-Decaprenyl-4-hydroxybenzoate (NADPH), no gene assigned.